# 1-Acyl-sn-glycero-3-phosphoethanolamine (N-C18:0) metabolism (SMP0683434)

Organism: Enterobacter cancerogenus
Category: Metabolite Pathway / Metabolic
Propagated by homology from SMP0653491

## Summary
The metabolism of 1-Acyl-sn-glycero-3-phosphoethanolamine compounds represents a tightly coordinated sequence of biosynthetic and degradative processes that connect lipid metabolism with central carbon pathways such as glycolysis. The pathway typically begins with the formation of glycerol 3-phosphate, generated through the NADPH-dependent reduction of dihydroxyacetone phosphate (DHAP) by glycerol-3-phosphate dehydrogenase, linking the lipid pathway to glycolytic intermediates. This glycerol 3-phosphate then serves as a foundational scaffold for phospholipid biosynthesis. In the first acylation step, glycerol-3-phosphate acyltransferase transfers an acyl group from a corresponding acyl-CoA (such as lauroyl-, myristoyl-, or palmitoyl-CoA) to the sn-1 position, producing a lysophosphatidic acid (LysoPA) species. A second acyl chain, typically unsaturated, is added at the sn-2 position by 1-acylglycerol-3-phosphate O-acyltransferase, forming a fully acylated phosphatidic acid (PA). This PA is then activated by CDP-diglyceride synthetase using cytidine triphosphate (CTP) to yield CDP-diacylglycerol (CDP-DG), a key intermediate in the biosynthesis of phospholipids. Through the action of phosphatidylserine synthase, L-serine is incorporated to form phosphatidylserine (PS), which is subsequently decarboxylated by phosphatidylserine decarboxylase to produce phosphatidylethanolamine (PE). This PE can then undergo N-acylation of its ethanolamine headgroup, catalyzed by phospholipase A1, which transfers an additional acyl group (often saturated) from an acyl-CoA to form 1-Acyl-sn-glycero-3-phosphoethanolamine (N-acyl-PE). At this point, the N-acyl-PE molecule may function as a membrane-associated signaling or structural lipid. However, it can also be routed back into central metabolism. Glycerophosphoryl diester phosphodiesterase hydrolyzes the compound to yield 1-acyl-sn-glycerol 3-phosphate, ethanolamine, and a proton. The liberated ethanolamine is further catabolized by ethanolamine ammonia-lyase, which converts it into acetaldehyde and ammonia. Acetaldehyde is then oxidized by acetaldehyde dehydrogenase in the presence of NAD⁺ and Coenzyme A to form acetyl-CoA, a core metabolic intermediate that feeds directly into the TCA cycle or glycolysis via the acetyl-CoA.